A KEGG organism pathway
Organism: Helicobacter pylori oki673 (Prokaryotes > Bacteria > Campylobacterota > Helicobacter)
Genes are placed on KEGG's reference pathway by orthology. The organism may not use every step.
Only part of this genome's gene assignments is listed here.

## Reaction sequence 1 (genes listed for only part of it)
1) alpha-D-Glucose => alpha-D-Glucose 6-phosphate. ATP + alpha-D-Glucose <=> ADP + alpha-D-Glucose 6-phosphate (R01786, EC 2.7.1.2). Catalysed by glucokinase: HPOKI673_05475.
2) alpha-D-Glucose 6-phosphate <=> D-Fructose 6-phosphate (R13199, EC 5.3.1.9). Catalysed by glucose-6-phosphate isomerase: HPOKI673_05810.
3) D-Fructose 6-phosphate => D-Fructose 1,6-bisphosphate. Reaction R00756 or R05805.
4) D-Fructose 1,6-bisphosphate <=> Glycerone phosphate + D-Glyceraldehyde 3-phosphate (R01068, EC 4.1.2.13). Catalysed by fructose-bisphosphate aldolase, class II: HPOKI673_00960.
5) Glycerone phosphate <=> D-Glyceraldehyde 3-phosphate. D-Glyceraldehyde 3-phosphate <=> Glycerone phosphate (R01015, EC 5.3.1.1). Catalysed by triosephosphate isomerase (TIM): HPOKI673_01045.
6) D-Glyceraldehyde 3-phosphate <=> 3-Phospho-D-glyceroyl phosphate. D-Glyceraldehyde 3-phosphate + Orthophosphate + NAD+ <=> 3-Phospho-D-glyceroyl phosphate + NADH + H+ (R01061, EC 1.2.1.12). Catalysed by glyceraldehyde 3-phosphate dehydrogenase (phosphorylating): HPOKI673_04665, HPOKI673_06790.
7) 3-Phospho-D-glyceroyl phosphate <=> 3-Phospho-D-glycerate. ATP + 3-Phospho-D-glycerate <=> ADP + 3-Phospho-D-glyceroyl phosphate (R01512, EC 2.7.2.3). Catalysed by phosphoglycerate kinase: pgk (HPOKI673_06785).
8) 3-Phospho-D-glycerate <=> 2-Phospho-D-glycerate. 2-Phospho-D-glycerate <=> 3-Phospho-D-glycerate (R01518, EC 5.4.2.12). Catalysed by 2,3-bisphosphoglycerate-independent phosphoglycerate mutase: HPOKI673_04940.
9) 2-Phospho-D-glycerate <=> Phosphoenolpyruvate. 2-Phospho-D-glycerate <=> Phosphoenolpyruvate + H2O (R00658, EC 4.2.1.11). Catalysed by enolase 1/2/3: eno (HPOKI673_00850).
10) Phosphoenolpyruvate => Pyruvate. Reaction R00200.

## Further reactions
* D-Fructose 1,6-bisphosphate => D-Fructose 6-phosphate. D-Fructose 1,6-bisphosphate + H2O <=> D-Fructose 6-phosphate + Orthophosphate (R00762, EC 3.1.3.11). Catalysed by fructose-1,6-bisphosphatase I: HPOKI673_07755.
* Pyruvate <=> Acetyl-CoA. 2 Reduced ferredoxin + Acetyl-CoA + CO2 + 2 H+ <=> 2 Oxidized ferredoxin + Pyruvate + CoA (R01196, EC 1.2.7.1, 1.2.7.11). Catalysed by pyruvate ferredoxin oxidoreductase alpha subunit: porA (HPOKI673_05515); pyruvate ferredoxin oxidoreductase beta subunit: HPOKI673_05520; pyruvate ferredoxin oxidoreductase delta subunit: porD (HPOKI673_05510); pyruvate ferredoxin oxidoreductase gamma subunit: porC (HPOKI673_05505); 2-oxoglutarate/2-oxoacid ferredoxin oxidoreductase subunit alpha: HPOKI673_03000; 2-oxoglutarate/2-oxoacid ferredoxin oxidoreductase subunit beta: HPOKI673_03005.
* beta-D-Glucose => beta-D-Glucose 6-phosphate. ATP + beta-D-Glucose <=> ADP + beta-D-Glucose 6-phosphate (R01600, EC 2.7.1.2). Catalysed by glucokinase: HPOKI673_05475.
* alpha-D-Glucose 6-phosphate <=> beta-D-Glucose 6-phosphate (R02739, EC 5.3.1.9). Catalysed by glucose-6-phosphate isomerase: HPOKI673_05810.
* alpha-D-Glucose 6-phosphate <=> beta-D-Fructose 6-phosphate (R02740, EC 5.3.1.9). Catalysed by glucose-6-phosphate isomerase: HPOKI673_05810.
* Pyruvate <=> Phosphoenolpyruvate. ATP + Pyruvate + H2O <=> AMP + Phosphoenolpyruvate + Orthophosphate (R00199, EC 2.7.9.2). Catalysed by pyruvate, water dikinase: HPOKI673_00675.
* Ethanol <=> Acetaldehyde. Ethanol + NADP+ <=> Acetaldehyde + NADPH + H+ (R00746, EC 1.1.1.2). Catalysed by alcohol dehydrogenase (NADP+): HPOKI673_05480.
* D-Glucose 1-phosphate <=> alpha-D-Glucose 6-phosphate (R00959, EC 5.4.2.2). Catalysed by phosphomannomutase / phosphoglucomutase: HPOKI673_06415.

Name of this pathway: Glycolysis / Gluconeogenesis - Helicobacter pylori oki673
KEGG pathway hpyg00010
Class: Metabolism > Carbohydrate metabolism

## Modules complete in this genome
* Pyruvate oxidation, pyruvate => acetyl-CoA (M00307)
